EMBL GEMs Lactobacillus frumenti DSM 13145, a genome-scale metabolic model of Lactobacillus frumenti DSM 13145: subsystems with one or two reactions
The model file names no subsystems; reactions are grouped by the subsystem or pathway that their identifiers have in BiGG, VMH, KEGG or MetaCyc, so a group may be only a fragment of its pathway.

Benzoate degradation
- CoA + 3-Oxoadipyl-CoA → Acetyl-CoA + Succinyl-CoA in the cytosol. 3-oxoadipyl-CoA thiolase (EC 2.3.1.174), encoded by WP_057749762.1.

Aminosugars metabolism
- N-Acetyl-D-glucosamine 6-phosphate ⇌ N-Acetyl-D-glucosamine 1-phosphate in the cytosol. Phosphoacetylglucosamine mutase (EC 5.4.2.3), no gene assigned.

Nucleotides
- DAMP + DATP ⇌ 2 DADP in the cytosol. Adenylate kinase (d form), encoded by WP_057749309.1.

Purine metabolism (De novo)
- 5-amino-1-(5-phospho-D-ribosyl)imidazole + ATP + CO2 + H2O → 5-amino-1-(5-phospho-D-ribosyl)imidazole-4-carboxylate + ADP + 2 H+ + Phosphate in the cytosol. Phosphoribosylaminoimidazole carboxylase  ATP dependent, encoded by WP_057750127.1 and WP_057750129.1.

IMP Biosynthesis
- 5-amino-1-(5-phospho-D-ribosyl)imidazole + CO2 ⇌ 5-amino-1-(5-phospho-D-ribosyl)imidazole-4-carboxylate + H+ in the cytosol. Phosphoribosylaminoimidazole carboxylase (EC 4.1.1.21), no gene assigned.

TCA cycle
- NAD+ + Dihydrolipoamide → H+ + NADH + Lipoamide in the cytosol. Pyruvate dehydrogenase (dihydrolipoamide dehydrogenase) reversible (EC 1.8.1.4), encoded by WP_057750242.1.
- 2-Oxoglutarate + H+ + Lipoamide ⇌ CO2 + S Succinyldihydrolipoamide in the cytosol. Oxoglutarate dehydrogenase (lipoamide) (EC 1.2.4.2), no gene assigned.

Stickland Reaction
- 2-Oxoglutarate + D-Alanine ⇌ D-Glutamate + Pyruvate in the cytosol. D-alanine transaminase (EC 2.6.1.21), no gene assigned.

Glycerolipid metabolism
- D-Glyceraldehyde + H+ + NADPH → Glycerol + NADP+ in the cytosol. Alcohol dehydrogenase  glycerol  NADP (EC 1.1.1.72), encoded by WP_057750080.1.

Purine metabolism
- Allantoin [extracellular space] + H+ [extracellular space] ⇌ Allantoin [cytosol] + H+ [cytosol]. Allantoin transport in via proton symport, no gene assigned.
- ATP + IDP → ADP + ITP in the cytosol. Nucleoside diphosphate kinase  ATPIDP (EC 2.7.4.6), encoded by WP_057747662.1.

Methylglyoxal Metabolism
- Dihydroxyacetone phosphate → Methylglyoxal + Phosphate in the cytosol. Methylglyoxal synthase (EC 4.2.3.3), spontaneous (no gene).
- H+ + Methylglyoxal + NADPH → Acetol + NADP+ in the cytosol. Aldose reductase (methylglyoxal) (EC 1.1.1.-), encoded by WP_057749114.1 or WP_057751993.1.

Ubiquinone Biosynthesis
- 2-Demethylmenaquinone 8 + S-Adenosyl-L-methionine + H+ → S-Adenosyl-L-homocysteine + Menaquinol 8 in the cytosol. S-adenosylmethione:2-demthylmenaquinone methyltransferase (menaquinone 8), no gene assigned.

ARG transport
- Ornithine [cytosol] + L-Arginine [extracellular space] ⇌ L-Arginine [cytosol] + Ornithine [extracellular space]. Arginine/ornithine antiporter, encoded by WP_057748156.1.

Starch and sucrose metabolism
- ATP + H2O + Cellobiose → ADP + D-Glucose 6-phosphate + D-Glucose + H+ in the cytosol. Beta-glucoside kinase, encoded by WP_057749464.1.
- Maltose + Phosphate → D-Glucose + Beta D Glucose 1 phosphate in the cytosol. Maltose phosphorylase (EC 2.4.1.8), encoded by WP_057749984.1.

Nitrogen metabolism
- ATP + CO2 + Ammonium ⇌ ADP + Carbamoyl phosphate + 2 H+ in the cytosol. Carbamate kinase (EC 2.7.2.2), encoded by WP_057752088.1.
- NADPH + 2 Nitric oxide + 2 O2 → H+ + NADP+ + 2 Nitrate in the cytosol. Nitric oxide dioxygenase (EC 1.14.12.17), no gene assigned.

Cellulose Metabolism
- Phosphate + Cellobiose ⇌ D-Glucose 1-phosphate + D-Glucose in the cytosol. Cellobiose phosphorylase (EC 2.4.1.20), no gene assigned.

Alternate Carbon and Nitrogen source, Amines and Polyamines Metabolism
- H2O + Choline sulfate → Choline + H+ + Sulfate in the cytosol. CHOLINE-SULFATASE-RXN (EC 3.1.6.6), encoded by WP_057749002.1.

Pyrimidine metabolism
- DCMP + H+ + H2O ⇌ DUMP + Ammonium in the cytosol. DCMP deaminase (EC 3.5.4.12), encoded by WP_057750261.1.
- H2O + UTP → H+ + Phosphate + UDP in the cytosol. Nucleoside-triphosphatase (UTP) (EC 3.6.1.5), encoded by WP_057748199.1.

Folate biosynthesis
- Dihydroneopterin → Glycolaldehyde + 2 Amino 4 hydroxy 6 hydroxymethyl 7 8 dihydropteridine in the cytosol. Dihydroneopterin aldolase, encoded by WP_083482705.1.
- 4-Aminobenzoate + 2 Amino 4 hydroxy 6 hydroxymethyl 7 8 dihydropteridine → Dihydropteroate + H2O in the cytosol. Dihydropteroate synthase, encoded by WP_057751866.1.

Phosphate and sulfur
- Methanesulfonate + O2 + Flavin mononucleotide reduced → Formaldehyde + FMN + H+ + H2O + Sulfite in the cytosol. FmnRD dependent monooxygenase  methanesulfonate, no gene assigned.
- 4 H+ + 3 NADPH + Sulfite → 3 H2O + Hydrogen sulfide + 3 NADP+ in the cytosol. Sulfite reductase  NADPH2 (EC 1.8.1.2), no gene assigned.

Energy Metabolism
- 2 Fe3+ [extracellular space] + Ubiquinol [cytosol] → 2 Fe2+ [extracellular space] + 2 H+ [extracellular space] + Ubiquinone [cytosol]. Quinon:iron(III) oxidoreductase, no gene assigned.
- FADH2 + 2 NAD+ + Ferredoxin (reduced form 4:2) ⇌ FAD + 2 NADH + Ferredoxin (oxidized form 4:2) in the cytosol. NAD:FAD oxidoreductase, no gene assigned.

Galactose metabolism
- Alpha-D-Galactose 1-phosphate + H+ + UTP ⇌ Diphosphate + UDPgalactose in the cytosol. Galactose 1 phosphate uridylyltransferase (EC 2.7.7.64), encoded by WP_057749555.1.
- H2O + Raffinose → D-Galactose + Sucrose in the cytosol. Raffinose galactohydrolase (EC 3.2.1.22), encoded by WP_057747666.1.

Glycine, serine and threonine metabolism
- Glycine + H+ + Lipoylprotein → CO2 + S Aminomethyldihydrolipoylprotein in the cytosol. Glycine-cleavage complex (EC 1.4.4.2), no gene assigned.

One carbon pool by folate
- 5,6,7,8-Tetrahydrofolate + S Aminomethyldihydrolipoylprotein → 5,10-Methylenetetrahydrofolate + Ammonium + Dihydrolipolprotein in the cytosol. Glycine cleavage complex (EC 2.1.2.10), no gene assigned.

Glutamate metabolism
- ATP + L-Glutamate + Ammonium → ADP + L-Glutamine + H+ + Phosphate in the cytosol. Glutamine synthetase (EC 6.3.1.2), encoded by WP_057751638.1.

Glyoxylate and dicarboxylate metabolism
- Glycolate + O2 → Glyoxylate + Hydrogen peroxide in the cytosol. Glycolate oxidase (EC 1.1.3.15), no gene assigned.
- Glyoxylate + L-Serine ⇌ Glycine + Hydroxypyruvate in the cytosol. Serine-glyoxilate aminotransferase (EC 2.6.1.45), no gene assigned.

Glycine, serine, alanine, and threonine metabolism
- L-Homoserine + NAD+ ⇌ L-Aspartate 4-semialdehyde + H+ + NADH in the cytosol. HSDx (EC 1.1.1.3), encoded by WP_057750138.1.

Central Metabolism
- Butanoyl-CoA ⇌ Isobutyryl-CoA in the cytosol. Isobutyryl-CoA mutase (EC 5.4.99.13), no gene assigned.

Fructose and mannose metabolism
- GTP + H+ + D-Mannose 1-phosphate → GDP-D-mannose + Diphosphate in the cytosol. Mannose 1 phosphate guanylyltransferase (EC 2.7.7.13), encoded by WP_057752297.1.
- NAD+ + D-Sorbitol → D-Fructose + H+ + NADH in the cytosol. D sorbitol dehydrogenase  D fructose producing (EC 1.1.1.15), encoded by WP_057747631.1.

Mannitol Metabolism
- NAD+ + D-Mannitol → D-Fructose + H+ + NADH in the cytosol. Mannitol dehydrogenase (fructose) (EC 1.1.1.67), encoded by WP_057749658.1.
- NAD+ + D-Mannitol ⇌ H+ + D-Mannose + NADH in the cytosol. Mannitol dehydrogenase (EC 1.1.1.255), encoded by WP_057749658.1.

Wood Ljungadhl Pathway
- H+ + 5,10-Methylenetetrahydrofolate + 2 NADH + Ferredoxin (oxidized form 4:2) ⇌ 5-Methyltetrahydrofolate + 2 NAD+ + Ferredoxin (reduced form 4:2) in the cytosol. 5,10-methylenetetrahydrofolate reductase (Ferredoxin) Electron bifurcating, no gene assigned.

Nicotinate and nicotinamide metabolism
- H+ + Nicotinate + 5-Phospho-alpha-D-ribose 1-diphosphate → Nicotinate D-ribonucleotide + Diphosphate in the cytosol. NAPRTase (EC 2.4.2.11), encoded by WP_057748294.1 or WP_057752138.1.

Biomass and maintenance functions
- ATP + H2O → ADP + H+ + Phosphate in the cytosol. Nucleoside-triphosphatase (ATP) (EC 3.6.4.9), encoded by WP_057747814.1 or WP_057750405.1 or WP_057751175.1.
- ATP + H2O → ADP + H+ + Phosphate in the cytosol. ATP maintenance requirement (EC 3.6.1.15, 3.6.1.3, 3.6.1.5), spontaneous (no gene).

Nitrite metabolism
- Nitrate + Reduced thioredoxin → H2O + Nitrite + Oxidized thioredoxin in the cytosol. NTRARz, encoded by WP_057751053.1.

Amino Acid Metabolism
- Glyceraldehyde 3-phosphate + L-Glutamine + Alpha-D-Ribose 5-phosphate → L-Glutamate + H+ + 3 H2O + Phosphate + Pyridoxal 5'-phosphate in the cytosol. Pyridoxal-5-phosphate synthase, no gene assigned.

Respiration
- ATP + Diphosphate → ADP + Inorganic triphosphate in the cytosol. Polyphosphate kinase, encoded by WP_057747637.1 or WP_057748485.1.
- ATP + Phosphate → ADP + Diphosphate in the cytosol. Polyphosphate kinase, encoded by WP_057747637.1.

Vitamins and Cofactor Biosynthesis
- D-4'-Phosphopantothenate + CTP + L-Cysteine → N-((R)-4-Phosphopantothenoyl)-L-cysteine + CDP + H+ + Phosphate in the cytosol. Phosphopantothenate-cysteine ligase (EC 6.3.2.5), encoded by WP_057751192.1.

Histidine metabolism
- ATP + Alpha-D-Ribose 5-phosphate ⇌ AMP + H+ + 5-Phospho-alpha-D-ribose 1-diphosphate in the cytosol. Phosphoribosylpyrophosphate synthetase (EC 2.7.6.1), encoded by WP_057747712.1.

Pentose and glucuronate interconversions
- ATP + D-Ribulose → ADP + H+ + D-Ribulose 5-phosphate in the cytosol. RBK Dr (EC 2.7.1.16, 2.7.1.47), no gene assigned.

Oxidoreduction of electron transfer metabolites
- H+ + NADPH + Succinyl-CoA ⇌ CoA + NADP+ + Succinic semialdehyde in the cytosol. Succinyl-coA reductase (NADPH) (EC 1.2.1.76), no gene assigned.

Lipopolysaccharide biosynthesis
- DTDP-L-rhamnose + NADP+ ⇌ DTDP-4-dehydro-6-deoxy-L-mannose + H+ + NADPH in the cytosol. DTDP-4-dehydrorhamnose reductase (EC 1.1.1.133), encoded by WP_057750884.1.

Cofactor and Prosthetic Group Metabolism
- Hydrogen peroxide + Reduced thioredoxin → 2 H2O + Oxidized thioredoxin in the cytosol. Hydrogen peroxide reductase (thioredoxin) (EC 1.11.1.16), encoded by WP_057748874.1 and WP_057751053.1.

Thiamine metabolism
- H2O + Thiamin → 4-Amino-5-hydroxymethyl-2-methylpyrimidine + 4-Methyl-5-(2-hydroxyethyl)-thiazole + H+ in the cytosol. Thiaminase (EC 3.5.99.2), encoded by WP_057752517.1.

Tryptophan metabolism
- 2-Oxoglutarate + L-Tryptophan ⇌ L-Glutamate + Indolepyruvate in the cytosol. Tryptophan transaminase (EC 2.6.1.27), encoded by WP_057749837.1.

Aminosugar metabolism
- H2O + UDP-N-acetyl-D-glucosamine → N-Acetyl-D-mannosamine + H+ + UDP in the cytosol. UDP-N-acetyl-D-glucosamine 2-epimerase (Hydrolysis) (EC 5.1.3.7), encoded by WP_057752360.1.